EMBL GEMs Pseudopropionibacterium propionicum F0230a: Valine, leucine, and isoleucine metabolism
Organism: Pseudopropionibacterium propionicum F0230a
15 reactions and 12 genes.
The model file names no subsystems; reactions are grouped by the subsystem or pathway that their identifiers have in BiGG, VMH, KEGG or MetaCyc, so a group may be only a fragment of its pathway.

1. Acetolactate synthase, EC 2.2.1.6
   H+ + 2 Pyruvate → (S)-2-Acetolactate + CO2  (cytosol)
   Genes: EL272_RS09400 [WP_014846965_1] or (WP_014846384.1 and WP_041696374.1) or (EL272_RS09400 [WP_014846965_1] and WP_041696374.1)

2. Ketol-acid reductoisomerase (2,3-dihydroxy-3-methylbutanoate), EC 1.1.1.86
   (R)-2,3-Dihydroxy-3-methylbutanoate + Nicotinamide adenine dinucleotide phosphate ⇌ (S)-2-Acetolactate + H+ + Nicotinamide adenine dinucleotide phosphate - reduced  (cytosol)
   Genes: WP_014846386.1

3. Dihydroxy-acid dehydratase (2,3-dihydroxy-3-methylbutanoate), EC 4.2.1.9
   (R)-2,3-Dihydroxy-3-methylbutanoate → 3-Methyl-2-oxobutanoate + H2O  (cytosol)
   Genes: WP_014846953.1

4. 2-isopropylmalate synthase, EC 2.3.3.13
   3-Methyl-2-oxobutanoate + Acetyl-CoA + H2O → 3-Carboxy-3-hydroxy-4-methylpentanoate + Coenzyme A + H+  (cytosol)
   Genes: WP_014846735.1

5. 2-isopropylmalate hydratase, EC 4.2.1.33
   2-Isopropylmaleate + H2O ⇌ 3-Carboxy-3-hydroxy-4-methylpentanoate  (cytosol)
   Genes: WP_014846400.1 and leuD [WP_014846401_1]

6. Valine transaminase, EC 2.6.1.6
   2-Oxoglutarate + L-Valine ⇌ 3-Methyl-2-oxobutanoate + L-Glutamate  (cytosol)
   Genes: WP_014847136.1

7. Isoleucine transaminase, EC 2.6.1.42
   2-Oxoglutarate + L-Isoleucine ⇌ (S)-3-Methyl-2-oxopentanoate + L-Glutamate  (cytosol)
   Genes: WP_014847136.1

8. Leucine transaminase, EC 2.6.1.67
   2-Oxoglutarate + L-Leucine ⇌ 4-Methyl-2-oxopentanoate + L-Glutamate  (cytosol)
   Genes: WP_014847136.1

9. 3-isopropylmalate dehydrogenase, EC 1.1.1.85
   3-Carboxy-2-hydroxy-4-methylpentanoate + Nicotinamide adenine dinucleotide → 3-Carboxy-4-methyl-2-oxopentanoate + H+ + Nicotinamide adenine dinucleotide - reduced  (cytosol)
   Genes: EL272_RS06330 [WP_014846391_1]

10. 2-Oxo-4-methyl-3-carboxypentanoate decarboxylation, EC 1.1.1.85
   3-Carboxy-4-methyl-2-oxopentanoate + H+ → 4-Methyl-2-oxopentanoate + CO2  (cytosol)
   Genes: none (spontaneous)

11. 3-isopropylmalate dehydratase, EC 4.2.1.33
   3-Carboxy-2-hydroxy-4-methylpentanoate ⇌ 2-Isopropylmaleate + H2O  (cytosol)
   Genes: WP_014846400.1 and leuD [WP_014846401_1]

12. L-threonine deaminase, EC 4.3.1.19
   L-Threonine → 2-Oxobutanoate + Ammonium  (cytosol)
   Genes: WP_014847616.1 or WP_081490278.1

13. 2-aceto-2-hydroxybutanoate synthase, EC 2.2.1.6
   2-Oxobutanoate + H+ + Pyruvate → (S)-2-Aceto-2-hydroxybutanoate + CO2  (cytosol)
   Genes: EL272_RS09400 [WP_014846965_1] and WP_041696374.1

14. Ketol-acid reductoisomerase (2-Acetolactate), EC 1.1.1.86
   (S)-2-Aceto-2-hydroxybutanoate + H+ + Nicotinamide adenine dinucleotide phosphate - reduced ⇌ (R)-2,3-Dihydroxy-3-methylpentanoate + Nicotinamide adenine dinucleotide phosphate  (cytosol)
   Genes: WP_014846386.1

15. Dihydroxy-acid dehydratase (2,3-dihydroxy-3-methylpentanoate), EC 4.2.1.9
   (R)-2,3-Dihydroxy-3-methylpentanoate → (S)-3-Methyl-2-oxopentanoate + H2O  (cytosol)
   Genes: WP_014846953.1

Genes: EL272_RS09400, WP_041696374.1, WP_014846384.1, WP_014846953.1, WP_014847136.1, EL272_RS06330, WP_014846400.1, leuD, WP_014846735.1, WP_014846386.1, WP_014847616.1, WP_081490278.1